Cardiolipin Biosynthesis CL(20:2(11Z,14Z)/14:0/20:5(5Z,8Z,11Z,14Z,17Z)/22:6(4Z,7Z,10Z,13Z,16Z,19Z)) (SMP0228985)

Organism: Homo sapiens
Category: Metabolite Pathway / Metabolic

Description
Cardiolipin (CL) is an important component of the inner mitochondrial membrane where it constitutes about 20% of the total lipid composition. It is essential for the optimal function of numerous enzymes that are involved in mitochondrial energy metabolism (Wikipedia). Cardiolipin biosynthesis occurs mainly in the mitochondria, but there also exists an alternative synthesis route for CDP-diacylglycerol that takes place in the endoplasmic reticulum. This second route may supplement this pathway. All membrane-localized enzymes are coloured dark green in the image. First, dihydroxyacetone phosphate (or glycerone phosphate) from glycolysis is used by the cytosolic enzyme glycerol-3-phosphate dehydrogenase [NAD(+)] to synthesize sn-glycerol 3-phosphate. Second, the mitochondrial outer membrane enzyme glycerol-3-phosphate acyltransferase esterifies an acyl-group to the sn-1 position of sn-glycerol 3-phosphate to form 1-acyl-sn-glycerol 3-phosphate (lysophosphatidic acid or LPA). Third, the enzyme 1-acyl-sn-glycerol-3-phosphate acyltransferase converts LPA into phosphatidic acid (PA or 1,2-diacyl-sn-glycerol 3-phosphate) by esterifying an acyl-group to the sn-2 position of the glycerol backbone. PA is then transferred to the inner mitochondrial membrane to continue cardiolipin synthesis. Fourth, magnesium-dependent phosphatidate cytidylyltransferase catalyzes the conversion of PA into CDP-diacylglycerol. Fifth, CDP-diacylglycerol--glycerol-3-phosphate 3-phosphatidyltransferase synthesizes phosphatidylglycerophosphate (PGP). Sixth, phosphatidylglycerophosphatase and protein-tyrosine phosphatase dephosphorylates PGP to form phosphatidylglycerol (PG). Last, cardiolipin synthase catalyzes the synthesis of cardiolipin by transferring a phosphatidyl group from a second CDP-diacylglycerol to PG. It requires a divalent metal cation cofactor.

Proteins
Glycerol-3-phosphate dehydrogenase [NAD(+)], cytoplasmic (GPD1, P21695); 1-Acyl-sn-glycerol-3-phosphate acyltransferase epsilon (AGPAT5, Q9NUQ2); Phosphatidate cytidylyltransferase 2 (CDS2, O95674); CDP-diacylglycerol--glycerol-3-phosphate 3-phosphatidyltransferase, mitochondrial (PGS1, Q32NB8); Phosphatidylglycerophosphatase and protein-tyrosine phosphatase 1 (PTPMT1, Q8WUK0); Cardiolipin synthase (CRLS1, Q9UJA2); Glycerol-3-phosphate acyltransferase

Genes in the diagram
GPAM

Metabolites
Coenzyme A; Cytidine monophosphate; Cytidine triphosphate; Dihydroxyacetone phosphate; Eicosadienoyl-CoA; Glycerol 3-phosphate; Hydrogen Ion; LysoPA(20:2(11Z,14Z)/0:0); NAD; NADH; PA(20:2(11Z,14Z)/14:0); PG(16:0/16:0); Phosphate; Pyrophosphate; Tetradecanoyl-CoA ; Water

Reactions among these elements
1. Dihydroxyacetone phosphate + NADH => Glycerol 3-phosphate + NAD; catalysed by Glycerol-3-phosphate dehydrogenase [NAD(+)], cytoplasmic (GPD1)
2. Eicosadienoyl-CoA + Glycerol 3-phosphate => Coenzyme A + LysoPA(20:2(11Z,14Z)/0:0); catalysed by Glycerol-3-phosphate acyltransferase (GPAM)

References
PMID 16678169, PMID 21173190, PMID 22409430, PMID 18238778, PMID 16460752, PMID 24549054, PMID 7772607, PMID 14702039, PMID 17974005